Butanoate metabolism in an organism or community that the file does not name
Subsystem of SRR9220617.asm1 (Gibbons-Lab/2021_microbiome_course_data), a genome-scale metabolic model of an organism or community that the file does not name. It holds 14 reactions and 22 genes.
The model file names no subsystems; reactions are grouped by the subsystem or pathway that their identifiers have in BiGG, VMH, KEGG or MetaCyc, so a group may be only a fragment of its pathway.

- Butanol + Nicotinamide adenine dinucleotide phosphate -> Butanal + H+ + Nicotinamide adenine dinucleotide phosphate - reduced in the cytosol. Alcohol dehydrogenase (butanol) NADP depnedent (EC 1.1.1.-, 1.1.1.1, 1.1.1.188, 1.1.1.2, 1.1.1.21), encoded by k141_22_20.
- Butanal + H+ + Nicotinamide adenine dinucleotide - reduced <-> 1-Butanol + Nicotinamide adenine dinucleotide in the cytosol. Butanol synthase (EC 1.1.1.-), encoded by k141_165_166 or k141_188_16 or k141_22_20 or k141_34_61 or k141_51_8 or k141_87_11.
- Butanal + H+ + Nicotinamide adenine dinucleotide phosphate - reduced -> 1-Butanol + Nicotinamide adenine dinucleotide phosphate in the cytosol. Butanol synthase (NADPH) (EC 1.1.1.-, 1.1.1.1, 1.1.1.188, 1.1.1.2, 1.1.1.21), encoded by k141_179_45 or k141_22_20.
- (R)-3-Hydroxybutanoate + Nicotinamide adenine dinucleotide <-> Acetoacetate + H+ + Nicotinamide adenine dinucleotide - reduced in the cytosol. 3-HYDROXYBUTYRATE-DEHYDROGENASE-RXN (EC 1.1.1.30), encoded by k141_139_74.
- Butanoyl-CoA + H+ + Nicotinamide adenine dinucleotide phosphate - reduced -> Butanal + Coenzyme A + Nicotinamide adenine dinucleotide phosphate in the cytosol. BNOCA, encoded by k141_22_20.
- Butanoyl-CoA + H+ + Nicotinamide adenine dinucleotide - reduced -> Butanal + Coenzyme A + Nicotinamide adenine dinucleotide in the cytosol. Butyryl-coA reductase (NADH) (EC 1.2.1.10, 1.2.1.57, 1.2.1.87), encoded by k141_22_20.
- R R 2 3 Butanediol + Nicotinamide adenine dinucleotide <-> R Acetoin + H+ + Nicotinamide adenine dinucleotide - reduced in the cytosol. R R  butanediol dehydrogenase (EC 1.1.1.4), encoded by k141_104_38 or k141_21_32 or k141_34_59 or k141_51_162 or k141_86_120.
- R Acetoin + Nicotinamide adenine dinucleotide -> Diacetyl + H+ + Nicotinamide adenine dinucleotide - reduced in the cytosol. Acetoin dehydrogenase (EC 1.1.1.303), encoded by k141_139_74 or k141_51_8.
- Diacetyl + Nicotinamide adenine dinucleotide - reduced + H+ -> R Acetoin + Nicotinamide adenine dinucleotide in the cytosol. ACTD_1, encoded by k141_140_3.
- R Acetoin + Nicotinamide adenine dinucleotide phosphate -> Diacetyl + H+ + Nicotinamide adenine dinucleotide phosphate - reduced in the cytosol. Acetoin dehydrogenase, encoded by k141_139_74 or k141_51_8.
- Diacetyl + Nicotinamide adenine dinucleotide - reduced + H+ -> S-acetoin + Nicotinamide adenine dinucleotide in the cytosol. SAOR, encoded by k141_140_3.
- Acetaldehyde + Acetyl-CoA + H+ + Nicotinamide adenine dinucleotide - reduced <-> S-acetoin + Coenzyme A + Nicotinamide adenine dinucleotide in the cytosol. AAAN, encoded by k141_87_132.
- CO2 + H2O <-> H+ + Bicarbonate in the cytosol. HCO3 equilibration reaction (EC 4.2.1.1), encoded by k141_105_31 or k141_134_148 or k141_86_289 (can also be spontaneous).
- Hydroxymethylglutaryl CoA -> Acetoacetate + Acetyl-CoA in the cytosol. HMGL_2, encoded by k141_139_210 or k141_165_65 or k141_26_75 or k141_86_203.